One subsystem of Path2Models BMID000000140548, a genome-scale metabolic model of Staphylococcus pseudintermedius (strain HKU10-03): 1 reaction and 3 genes.
The model assigns no subsystems; reactions are grouped by the KEGG pathway of their KEGG reaction, so a group may be only a fragment of its pathway. Arrows are two-way because the pipeline did not curate directions.

- H2O + all-trans-retinyl palmitate <-> H(+) + palmitate + all-trans-retinol in the intracellular. retinyl-palmitate palmitohydrolase (EC 3.1.1.-, 3.1.1.1, 3.1.1.13, 3.1.1.21, 3.1.1.3, 3.1.1.64), encoded by MetaCyc_GH0P_113_MONOMER or MetaCyc_GH0P_10_MONOMER or MetaCyc_GH0P_515_MONOMER.

Genes: MetaCyc_GH0P_113_MONOMER, MetaCyc_GH0P_10_MONOMER, MetaCyc_GH0P_515_MONOMER

Subsystem: Retinol metabolism